Cardiolipin Biosynthesis CL(20:2(11Z,14Z)/18:0/22:5(7Z,10Z,13Z,16Z,19Z)/20:3(11Z,14Z,17Z)) (PW240074)

Organism: Homo sapiens
Category: Metabolic

Description
Cardiolipin (CL) is an important component of the inner mitochondrial membrane where it constitutes about 20% of the total lipid composition. It is essential for the optimal function of numerous enzymes that are involved in mitochondrial energy metabolism (Wikipedia). Cardiolipin biosynthesis occurs mainly in the mitochondria, but there also exists an alternative synthesis route for CDP-diacylglycerol that takes place in the endoplasmic reticulum. This second route may supplement this pathway. All membrane-localized enzymes are coloured dark green in the image. First, dihydroxyacetone phosphate (or glycerone phosphate) from glycolysis is used by the cytosolic enzyme glycerol-3-phosphate dehydrogenase [NAD(+)] to synthesize sn-glycerol 3-phosphate. Second, the mitochondrial outer membrane enzyme glycerol-3-phosphate acyltransferase esterifies an acyl-group to the sn-1 position of sn-glycerol 3-phosphate to form 1-acyl-sn-glycerol 3-phosphate (lysophosphatidic acid or LPA). Third, the enzyme 1-acyl-sn-glycerol-3-phosphate acyltransferase converts LPA into phosphatidic acid (PA or 1,2-diacyl-sn-glycerol 3-phosphate) by esterifying an acyl-group to the sn-2 position of the glycerol backbone. PA is then transferred to the inner mitochondrial membrane to continue cardiolipin synthesis. Fourth, magnesium-dependent phosphatidate cytidylyltransferase catalyzes the conversion of PA into CDP-diacylglycerol. Fifth, CDP-diacylglycerol--glycerol-3-phosphate 3-phosphatidyltransferase synthesizes phosphatidylglycerophosphate (PGP). Sixth, phosphatidylglycerophosphatase and protein-tyrosine phosphatase dephosphorylates PGP to form phosphatidylglycerol (PG). Last, cardiolipin synthase catalyzes the synthesis of cardiolipin by transferring a phosphatidyl group from a second CDP-diacylglycerol to PG. It requires a divalent metal cation cofactor.

Reactions among these elements
1. Dihydroxyacetone phosphate + NADH => Glycerol 3-phosphate + NAD; catalyst: Glycerol-3-phosphate dehydrogenase [NAD(+)], cytoplasmic (GPD1)
2. Eicosadienoyl-CoA + Glycerol 3-phosphate => Coenzyme A + LysoPA(20:2(11Z,14Z)/0:0); catalyst: Glycerol-3-phosphate acyltransferase (GPAM)

Proteins
Glycerol-3-phosphate dehydrogenase [NAD(+)], cytoplasmic (GPD1, P21695); 1-Acyl-sn-glycerol-3-phosphate acyltransferase epsilon (AGPAT5, Q9NUQ2); Phosphatidate cytidylyltransferase 2 (CDS2, O95674); CDP-diacylglycerol--glycerol-3-phosphate 3-phosphatidyltransferase, mitochondrial (PGS1, Q32NB8); Phosphatidylglycerophosphatase and protein-tyrosine phosphatase 1 (PTPMT1, Q8WUK0); Cardiolipin synthase (CRLS1, Q9UJA2); Glycerol-3-phosphate acyltransferase

Genes in the diagram
GPAM

Metabolites
Coenzyme A; Cytidine monophosphate; Cytidine triphosphate; Dihydroxyacetone phosphate; Eicosadienoyl-CoA; Glycerol 3-phosphate; Hydrogen Ion; LysoPA(20:2(11Z,14Z)/0:0); NAD; NADH; PA(20:2(11Z,14Z)/18:0); PG(16:0/16:0); Phosphate; Pyrophosphate; Stearoyl-CoA; Water

References
PMID 16678169, PMID 21173190, PMID 22409430, PMID 16460752